Pathway: beta-Lactam resistance - Curtobacterium sp. TXMA1
KEGG pathway curt01501
Organism: Curtobacterium sp. TXMA1 (Prokaryotes > Bacteria > Actinomycetota > Curtobacterium)
Derived from the reference map by orthology, which does not show that the pathway is active here.
Only part of this genome's gene assignments is listed here.
Class: Human Diseases > Drug resistance: antimicrobial

The beta-lactam antibiotics are the most widely used group of antibiotics, which exert their effect by interfering with the structural crosslinking of peptidoglycans in bacterial cell walls. Over the past decades, a rapid increase in the number of beta-lactam-resistant clinical isolates is observed. Bacterial resistance to beta-lactam antibiotics can be achieved by any of the following strategies: producing inactivating enzymes called beta-lactamases, altering the beta-lactam targets of penicillin-binding proteins (PBPs), reducing transport of beta-lactams into the periplasmic space via changes in porins, and using the mechanisms for exclusion of beta-lactams by way of efflux pumps. Resistance may result from intrinsic properties of organisms, through gene mutations, and through plasmid- and transposon-specified genes.

[Interactions and regulation (reference wiring, genes placed by orthology)]
* bla inhibits beta-Lactam antibiotics.
* beta-Lactam antibiotics indirectly activates LCG91_04110 [oppA] group (LCG91_04110 [oppA], LCG91_04115 [oppB], LCG91_04120 [oppC], LCG91_01415 [oppF], LCG91_04125 [oppF], LCG91_06740 [oppF]).

[Genes]
* LCG91_01415: oligopeptide transport system ATP-binding protein [K10823, K15583]
* LCG91_04125: oligopeptide transport system ATP-binding protein [K10823, K15583]
* LCG91_06740: oligopeptide transport system ATP-binding protein [K10823]
* LCG91_04110: oligopeptide transport system substrate-binding protein [K15580]
* LCG91_04115: oligopeptide transport system permease protein [K15581]
* LCG91_04120: oligopeptide transport system permease protein [K15582]
* bla (LCG91_12140): class A beta-lactamase [K17836; EC 3.5.2.6]
